One subsystem of The Consensus Genome-Scale Metabolic Model of Yeast (hongzhonglu/digital_cell_course), a genome-scale metabolic model of Saccharomyces cerevisiae S288C: 6 reactions and 2 genes.

1. arabinose reductase, EC 1.1.1.-, 1.1.1.21
   H+ + L-arabinose + NADPH => L-arabinitol + NADP(+)  (cytoplasm)
   Genes: GRE3 [YHR104W]
   KEGG R01759; MetaNetX MNXR107158

2. L-arabinitol:NAD+ 4-oxidoreductase (L-xylulose-forming), EC 1.1.1.12
   L-arabinitol + NAD => H+ + NADH + L-xylulose  (cytoplasm)
   KEGG R01903; MetaNetX MNXR137988
   Note: added after the Biolog update (PR #149); rhea:16381;D-arabinose_C Source | MetaNetX ID curated (PR #220)

3. Xylitol:NADP+ 4-oxidoreductase (L-xylulose-forming), EC 1.1.1.10
   H+ + NADPH + L-xylulose <=> NADP(+) + xylitol  (cytoplasm)
   KEGG R01904; MetaNetX MNXR105265
   Note: added after the Biolog update (PR #149); rhea:17025;D-arabinose_C Source

4. xylose reductase, EC 1.1.1.-, 1.1.1.21
   D-xylose + H+ + NADPH => NADP(+) + xylitol  (cytoplasm)
   Genes: GRE3 [YHR104W]
   KEGG R01431; MetaNetX MNXR105261

5. D-arabinitol:NAT 4-oxidoreductase, EC 1.1.1.11
   NAD + D-arabinitol => D-xylulose + H+ + NADH  (cytoplasm)
   KEGG R05604; MetaNetX MNXR95188
   Note: added after the Biolog update (PR #149); rhea:17921;D-arabinose_C Source

6. xylulokinase, EC 2.7.1.17
   ATP + D-xylulose => ADP + D-xylulose 5-phosphate + H+  (cytoplasm)
   Genes: XKS1 [YGR194C]
   KEGG R01639; MetaNetX MNXR105255

Subsystem: Pentose and glucuronate interconversions